2-methylpropene degradation in an organism or community that the file does not name
Subsystem of GCA_030296915.1 (dienerlab/2026_strain_course), a genome-scale metabolic model of an organism or community that the file does not name. It holds 39 reactions and 2 genes.

reaction | equation | compartment | EC | gene rule | PMID
Succinyl-CoA:acetyl-CoA C-acyltransferase | CoA + 3-Oxoadipyl-CoA → Acetyl-CoA + Succinyl-CoA | cytosol | 2.3.1.16, 2.3.1.9 | AP028031_1_1643 | -
Acetyl-CoA:acetyl-CoA C-acetyltransferase | 2 Acetyl-CoA ⇌ CoA + Acetoacetyl-CoA | cytosol | 2.3.1.16, 2.3.1.9 | AP028031_1_1643 | -
(S)-3-Hydroxybutanoyl-CoA:NAD+ oxidoreductase | NAD + (S)-3-Hydroxybutyryl-CoA ⇌ H+ + NADH + Acetoacetyl-CoA | cytosol | 1.1.1.35 | AP028031_1_1641 | -
acetyl-CoA:propanoyl-CoA 2-C-acetyltransferase | Acetyl-CoA + Propionyl-CoA ⇌ CoA + 2-Methylacetoacetyl-CoA | cytosol | 2.3.1.16, 2.3.1.9 | AP028031_1_1643 | -
butanoyl-CoA:acetyl-CoA C-butanoyltransferase | Acetyl-CoA + Butyryl-CoA ⇌ CoA + 3-Oxohexanoyl-CoA | cytosol | 2.3.1.16, 2.3.1.9 | AP028031_1_1643 | -
(S)-Hydroxyhexanoyl-CoA:NAD+ oxidoreductase | NAD + (S)-Hydroxyhexanoyl-CoA ⇌ H+ + NADH + 3-Oxohexanoyl-CoA | cytosol | 1.1.1.35 | AP028031_1_1641 | -
Octanoyl-CoA:acetyl-CoA C-acyltransferase | Acetyl-CoA + Octanoyl-CoA ⇌ CoA + 3-Oxodecanoyl-CoA | cytosol | 2.3.1.16, 2.3.1.9 | AP028031_1_1643 | -
(S)-Hydroxydecanoyl-CoA:NAD+ oxidoreductase | NAD + (S)-Hydroxydecanoyl-CoA ⇌ H+ + NADH + 3-Oxodecanoyl-CoA | cytosol | 1.1.1.35 | AP028031_1_1641 | -
myristoyl-CoA:acetylCoA C-myristoyltransferase | Acetyl-CoA + Myristoyl-CoA ⇌ CoA + 3-Oxopalmitoyl-CoA | cytosol | 2.3.1.16, 2.3.1.9 | AP028031_1_1643 | -
(S)-3-Hydroxyhexadecanoyl-CoA:NAD+ oxidoreductase | NAD + (S)-3-Hydroxyhexadecanoyl-CoA ⇌ H+ + NADH + 3-Oxopalmitoyl-CoA | cytosol | 1.1.1.35 | AP028031_1_1641 | -
Decanoyl-CoA:acetyl-CoA C-acyltransferase | Acetyl-CoA + Decanoyl-CoA ⇌ CoA + 3-Oxododecanoyl-CoA | cytosol | 2.3.1.16, 2.3.1.9 | AP028031_1_1643 | -
(S)-3-Hydroxydodecanoyl-CoA:NAD+ oxidoreductase | NAD + (S)-3-Hydroxydodecanoyl-CoA ⇌ H+ + NADH + 3-Oxododecanoyl-CoA | cytosol | 1.1.1.35 | AP028031_1_1641 | -
Hexanoyl-CoA:acetyl-CoA C-acyltransferase | Acetyl-CoA + Hexanoyl-CoA ⇌ CoA + 3-Oxooctanoyl-CoA | cytosol | 2.3.1.16, 2.3.1.9 | AP028031_1_1643 | -
(S)-Hydroxyoctanoyl-CoA:NAD+ oxidoreductase | NAD + (S)-Hydroxyoctanoyl-CoA ⇌ H+ + NADH + 3-Oxooctanoyl-CoA | cytosol | 1.1.1.35 | AP028031_1_1641 | -
rxn03796 | CoA + Benzoyl acetyl-CoA ⇌ H+ + Acetyl-CoA + Benzoyl-CoA | cytosol | 2.3.1.16, 2.3.1.9 | AP028031_1_1643 | -
Acyl-CoA:acetyl-CoA C-acyltransferase | Acetyl-CoA + Acyl-CoA ⇌ CoA + 3-Oxoacyl-CoA | cytosol | 2.3.1.16, 2.3.1.9 | AP028031_1_1643 | -
(3S)-3-Hydroxyacyl-CoA:NAD+ oxidoreductase | NAD + (S)-3-Hydroxyacyl-CoA ⇌ H+ + NADH + 3-Oxoacyl-CoA | cytosol | 1.1.1.35 | AP028031_1_1641 | -
Lauroyl-CoA:acetyl-CoA C-acyltransferase | Acetyl-CoA + Lauroyl-CoA ⇌ CoA + 3-Oxotetradecanoyl-CoA | cytosol | 2.3.1.16, 2.3.1.9 | AP028031_1_1643 | -
(S)-3-Hydroxytetradecanoyl-CoA:NAD+ oxidoreductase | H+ + NADH + 3-Oxotetradecanoyl-CoA → NAD + (S)-3-Hydroxytetradecanoyl-CoA | cytosol | 1.1.1.35 | AP028031_1_1641 | -
rxn07681 | Acetyl-CoA + OPC6-CoA ⇌ CoA + 3-Oxo-OPC8-CoA | cytosol | 2.3.1.16, 2.3.1.9 | AP028031_1_1643 | -
rxn07680 | NAD + 3-Hydroxy-OPC8-CoA ⇌ H+ + NADH + 3-Oxo-OPC8-CoA | cytosol | 1.1.1.35 | AP028031_1_1641 | -
rxn07685 | Acetyl-CoA + OPC4-CoA ⇌ CoA + 3-Oxo-OPC6-CoA | cytosol | 2.3.1.16, 2.3.1.9 | AP028031_1_1643 | -
rxn07684 | NAD + 3-Hydroxy-OPC6-CoA ⇌ H+ + NADH + 3-Oxo-OPC6-CoA | cytosol | 1.1.1.35 | AP028031_1_1641 | -
rxn07689 | Acetyl-CoA + (+)-7-Isojasmonic acid CoA ⇌ CoA + 3-Oxo-OPC4-CoA | cytosol | 2.3.1.16, 2.3.1.9 | AP028031_1_1643 | -
rxn07688 | NAD + 3-Hydroxy-OPC4-CoA ⇌ H+ + NADH + 3-Oxo-OPC4-CoA | cytosol | 1.1.1.35 | AP028031_1_1641 | -
rxn07727 | Acetyl-CoA + (4Z,7Z,10Z,13Z,16Z,19Z)-Docosahexaenoyl-CoA ⇌ CoA + (6Z,9Z,12Z,15Z,18Z,21Z)-3-Oxotetracosahexa-6,9,12,15,18,21-enoyl-CoA | cytosol | 2.3.1.16, 2.3.1.9 | AP028031_1_1643 | -
rxn07743 | Acetyl-CoA + (4Z,7Z,10Z,13Z,16Z)-Docosapentaenoyl-CoA ⇌ CoA + (6Z,9Z,12Z,15Z,18Z)-3-Oxotetracosapenta-6,9,12,15,18-enoyl-CoA | cytosol | 2.3.1.16, 2.3.1.9 | AP028031_1_1643 | -
7-methyl-3-oxo-6-octenoyl-CoA:acetyl-CoA C-acyltransferase | CoA + 7-Methyl-3-oxo-6-octenoyl-CoA ⇌ Acetyl-CoA + 5-Methylhex-4-enoyl-CoA | cytosol | 2.3.1.16, 2.3.1.9 | AP028031_1_1643 | -
3-methylcrotonyl-CoA:acetyl-CoA C-acyltransferase | CoA + 5-Methyl-3-oxo-4-hexenoyl-CoA ⇌ H+ + Acetyl-CoA + Dimethylacryloyl-CoA | cytosol | 2.3.1.16, 2.3.1.9 | AP028031_1_1643 | -
3alpha,7alpha,24-trihydroxy-5beta-cholestanoyl-CoA:NAD+ oxidoreductase | NAD + 3alpha,7alpha,24-Trihydroxy-5beta-cholestanoyl-CoA ⇌ H+ + NADH + 3alpha,7alpha-Dihydroxy-5beta-24-oxocholestanoyl-CoA | cytosol | 1.1.1.35 | AP028031_1_1641 | -
acetyl-CoA C-acyltransferase, putative / 3-ketoacyl-CoA thiolase, putative | CoA + 3alpha,7alpha-Dihydroxy-5beta-24-oxocholestanoyl-CoA → Propionyl-CoA + Chenodeoxyglycocholoyl-CoA | cytosol | 2.3.1.16, 2.3.1.9 | AP028031_1_1643 | -
3alpha,7alpha,12alpha,24-tetrahydroxy-5beta-cholestanoyl-CoA:NAD+ oxidoreductase | NAD + 3alpha,7alpha,12alpha,24-Tetrahydroxy-5beta-cholestanoyl-CoA ⇌ H+ + NADH + 3alpha,7alpha,12alpha-Trihydroxy-5beta-24-oxocholestanoyl-CoA | cytosol | 1.1.1.35 | AP028031_1_1641 | -
3alpha,7alpha,12alpha,24-tetrahydroxy-5beta-cholestanoyl-CoA:NAD+ oxidoreductase | NAD + (24R,25R)-3alpha,7alpha,12alpha,24-Tetrahydroxy-5beta-cholestan-26- oyl-CoA ⇌ H+ + NADH + 3alpha,7alpha,12alpha-Trihydroxy-5beta-24-oxocholestanoyl-CoA | cytosol | 1.1.1.35 | AP028031_1_1641 | -
(3S)-3-Hydroxyacyl-CoA:NAD+ oxidoreductase | NAD + (Hydroxymethylphenyl)succinyl-CoA ⇌ H+ + NADH + Benzoylsuccinyl-CoA | cytosol | 1.1.1.35 | AP028031_1_1641 | -
(S)-3-hydroxyacyl-CoA:NAD+ oxidoreductase | H+ + NADH + 3-Oxoadipyl-CoA → NAD + (3S)-3-Hydroxyadipyl-CoA | cytosol | 1.1.1.35 | AP028031_1_1641 | -
3-hydroxy-5-methylhex-4-enoyl-CoA:NAD+ oxidoreductase | NAD + 3-Hydroxy-5-methylhex-4-enoyl-CoA ⇌ H+ + NADH + 5-Methyl-3-oxo-4-hexenoyl-CoA | cytosol | 1.1.1.35 | AP028031_1_1641 | -
3-hydroxyacyl-CoA dehydrogenase (3-oxooctadecanoyl-CoA) | NAD + (S)-3-Hydroxyoctadecanoyl-CoA → H+ + NADH + 3-Oxostearoyl-CoA | cytosol | 1.1.1.35 | AP028031_1_1641 | -
3-ketoacyl-CoA thiolase | CoA + 3-Oxostearoyl-CoA → H+ + Acetyl-CoA + Palmitoyl-CoA | cytosol | 2.3.1.16, 2.3.1.9 | AP028031_1_1643 | -
3-Hydroxy-2-methylpropanoate:NAD+ oxidoreductase | NAD + (2R)-3-hydroxy-2-methylpropanoate ⇌ H+ + NADH + (2S)-2-methyl-3-oxopropanoate | cytosol | 1.1.1.35 | AP028031_1_1641 | -